AGORA 1.03 Campylobacter jejuni jejuni ICDCCJ07004: Heme synthesis
Organism: Campylobacter jejuni jejuni ICDCCJ07004
8 reactions and 7 genes.

1. Ferrochelatase, Cytosol
   Fe2+ + Protoporphyrin => 2 proton + Protoheme  (cytosol)
   Genes: 6666666.58937.peg.549

2. glutamate-1-semialdehyde aminotransferase, EC 5.4.3.8
   L-Glutamate 1-semialdehyde <=> 5-Amino-4-oxopentanoate  (cytosol)
   Genes: 6666666.58937.peg.977

3. Porphobilinogen Synthase, EC 4.2.1.24
   2 5-Amino-4-oxopentanoate => 2 Water + proton + Porphobilinogen  (cytosol)
   Genes: 6666666.58937.peg.1128

4. Hydroxymethylbilane Synthase, EC 2.5.1.61, 4.3.1.8
   Water + 4 Porphobilinogen => Hydroxymethylbilane + 4 Ammonium  (cytosol)
   Genes: 6666666.58937.peg.591

5. Uroporphyrinogen-Iii Synthase, EC 4.2.1.75
   Hydroxymethylbilane => Water + Uroporphyrinogen III  (cytosol)
   Genes: 6666666.58937.peg.1227

6. Uroporphyrinogen Decarboxylase (Uroporphyrinogen Iii), EC 4.1.1.37
   4 proton + Uroporphyrinogen III => 4 carbon dioxide + Coproporphyrinogen III  (cytosol)
   Genes: 6666666.58937.peg.1401

7. Coproporphyrinogen Oxidase (O2 Required), EC 1.3.3.3
   Coproporphyrinogen III + 2 proton + O2 => 2 carbon dioxide + 2 Water + Protoporphyrinogen IX  (cytosol)
   Genes: 6666666.58937.peg.630

8. uroporphyrinogen decarboxylase (uroporphyrinogen I)
   UroporphyrinogenI + 4 proton => 4 carbon dioxide + Coproporphyrinogen I  (cytosol)
   Genes: 6666666.58937.peg.1401